One subsystem of 374_genome (pavan-kumar-s/community_modelling), a genome-scale metabolic model of an organism or community that the file does not name: 4 reactions and 1 gene.

reaction | equation | compartment | EC | gene rule | PMID
Isocitrate:NAD+ oxidoreductase (decarboxylating) | NAD + Isocitrate -> NADH + 2-Oxoglutarate + CO2 | cytosol | 1.1.1.286, 1.1.1.41 | NODE_1_105863_106936 | -
(1R,2S)-1-hydroxybutane-1,2,4-tricarboxylate:NAD+ oxidoreductase (decarboxylating) | NAD + Homoisocitrate -> NADH + CO2 + 2-Oxoadipate | cytosol | 1.1.1.87, 1.1.1.286 | NODE_1_105863_106936 | -
Isocitrate:NAD+ oxidoreductase (decarboxylating) | NAD + D-threo-Isocitric acid -> NADH + 2-Oxoglutarate + CO2 | cytosol | 1.1.1.87, 1.1.1.286 | NODE_1_105863_106936 | -
Isocitrate:NAD+ oxidoreductase (decarboxylating) | NAD + D-erythro-Isocitric acid -> NADH + 2-Oxoglutarate + CO2 | cytosol | 1.1.1.87, 1.1.1.286 | NODE_1_105863_106936 | -

Subsystem: L-lysine biosynthesis V